Glycine, serine and threonine metabolism in Homo sapiens
Subsystem of Generic genome-scale metabolic model of Homo sapiens (QuantitativeBiology/ai-hackathon-humangem), a genome-scale metabolic model of Homo sapiens. It holds 60 reactions and 57 genes.

- ATP + glycerate -> 3-phospho-D-glycerate + ADP + H+ in the cytosol. ATP:(R)-glycerate 3-phosphotransferase (EC 2.7.1.31), encoded by GLYCTK. PMID 16753811, 216417, 2537226, 6252205. Rhea 23517, 23516; KEGG R01514; MetaNetX MNXR100328.
- 3-phospho-D-glycerate + NAD+ <-> 3-phosphonooxypyruvate + H+ + NADH in the cytosol. 3-Phospho-D-glycerate:NAD+ 2-oxidoreductase (EC 1.1.1.95), encoded by PHGDH or UBAC2. PMID 14645240. Rhea 12641; KEGG R01513; MetaNetX MNXR102527.
- 3-phosphonooxypyruvate + glutamate <-> 3-phosphoserine + AKG in the cytosol. 3-Phosphoserine:2-oxoglutarate aminotransferase (EC 2.6.1.52), encoded by PSAT1. PMID 12633500, 6089514. Rhea 14329; KEGG R04173; MetaNetX MNXR162393.
- 3-phosphoserine + H2O -> Pi + serine in the cytosol. O-phospho-L-serine phosphohydrolase (EC 3.1.3.3), encoded by PSPH. PMID 4307821. Rhea 21208; KEGG R00582; MetaNetX MNXR162386.
- serine + THF <-> 5,10-methylene-THF + glycine + H2O in the cytosol. 5,10-Methylenetetrahydrofolate:glycine hydroxymethyltransferase (EC 2.1.2.1), encoded by SHMT1. PMID 10762066, 6821365, 8505317. Rhea 15484, 15481; KEGG R00945; MetaNetX MNXR188117.
- glycine + SAM -> H+ + SAH + sarcosine in the cytosol. S-Adenosyl-L-methionine:glycine N-methyltransferase (EC 2.1.1.20), encoded by GNMT. PMID 9597750. Rhea 19938, 19937; KEGG R00367; MetaNetX MNXR198473.
- formaldehyde + H+ + NADPH + sarcosine <-> dimethylglycine + H2O + NADP+ in the cytosol. dimethylglycine dehydrogenase (formaldehyde) (EC 1.5.8.4), encoded by PDPR or DMGDH. Rhea 52856; KEGG R01565; MetaNetX MNXR158817.
- arginine + glycine <-> guanidinoacetate + ornithine in the cytosol. L-Arginine:glycine amidinotransferase (EC 2.1.4.1), encoded by GATM. PMID 15465786, 9148748. Rhea 13201; KEGG R00565; MetaNetX MNXR100312.
- glycine + hexanoyl-CoA -> CoA + H+ + Hexanoyl-Glycine in the cytosol. Formation of Hexanoyl-Glycine (EC 2.3.1.13), encoded by GLYAT. PMID 500826, 8283379, 22133302, 8725270. MetaNetX MNXR158162.
- glycine + suberyl-CoA -> CoA + H+ + Suberyl-Glycine in the cytosol. Formation of Suberyl-Glycine (EC 2.3.1.13), encoded by GLYAT. PMID 2775902, 947635. MetaNetX MNXR162790.
- serine -> H+ + NH3 + pyruvate in the cytosol. L-serine ammonia-lyase (EC 4.3.1.17, 4.3.1.19), encoded by SDS or SDSL or SRR. PMID 4433562. Rhea 19169; KEGG R00220; MetaNetX MNXR146410.
- pyruvate + serine -> alanine + hydroxypyruvate in the cytosol. L-Serine:pyruvate aminotransferase (EC 2.6.1.51), encoded by AGXT. PMID 10347152, 6469715. Rhea 22852; KEGG R00585; MetaNetX MNXR104504.
- H2O + N-acetyl-L-alanine <-> acetate + alanine in the cytosol. aminoacylase (N-acetyl-L-alanine) (EC 3.5.1.14), encoded by ACY1. PMID 9518469.
- alanine + GSH <-> cys-gly + gamma-L-glutamyl-L-alanine in the cytosol. gamma-glutamyltransferase (alanine) (EC 2.3.2.2), encoded by GGT5 or GGT1 or GGTLC2 or GGT7 or GGT6 or GGTLC3. PMID 7892271, 7892271, 7892271, 7892271, 7892271, 7892271, 7892271, 7892271, 7892271, 7892271. MetaNetX MNXR103513.
- hydroxypyruvate -> 2-hydroxy-3-oxopropanoate in the cytosol. hydroxypyruvate aldose-ketose-isomerase (EC 5.3.1.22), encoded by HYI. Rhea 11953, 11952; KEGG R01394; MetaNetX MNXR100692.
- serine -> dehydroalanine + H2O in the cytosol. L-serine hydro-lyase (EC 4.3.1.17, 4.3.1.19), encoded by SDS or SDSL or SRR. PMID 4433562. Rhea 40663; KEGG R00590; MetaNetX MNXR104344.
- dehydroalanine + H2O -> H+ + NH3 + pyruvate in the cytosol. 2-aminoacrylate aminohydrolase (EC 4.3.1.17, 4.3.1.19), encoded by SDS or SDSL or SRR. PMID 15618015, 4156834. KEGG R08698; MetaNetX MNXR94778.
- ATP + glycerate -> 3-phospho-D-glycerate + ADP + H+ in the mitochondria. ATP:(R)-glycerate 3-phosphotransferase (EC 2.7.1.31), encoded by GLYCTK. PMID 16753811, 216417, 2537226, 6252205. Rhea 23517, 23516; KEGG R01514; MetaNetX MNXR100328.
- CoA + H+ + isobutyrylglycine <-> glycine + isobutyryl-CoA in the mitochondria. glycine N-acyltransferase (isobutyrylglycine) (EC 2.3.1.13), encoded by GLYAT or GLYATL2. PMID 3707752. MetaNetX MNXR103672.
- CoA + H+ + isovalerylglycine <-> glycine + isovaleryl-CoA in the mitochondria. glycine N-acyltransferase (isovalerylglycine) (EC 2.3.1.13), encoded by GLYAT or GLYATL2 or GLYATL1. PMID 3707752. MetaNetX MNXR188784.
- 3-methylcrotonoylglycine + CoA + H+ <-> 3-methylcrotonyl-CoA + glycine in the mitochondria. glycine-N-acyltransferase (3-methylcrotonoylglycine) (EC 2.3.1.13), encoded by GLYAT. PMID 657530, 11406611. MetaNetX MNXR103609.
- 3-methylcrotonyl-CoA + FADH2 <-> FAD + isovaleryl-CoA in the mitochondria. 3-methylbutanoyl-CoA:electron-transfer flavoprotein 2,3-oxidoreductase (EC 1.3.8.4, 1.3.8.5), encoded by IVD or ACADSB. PMID 3597357, 9214289. KEGG R04095; MetaNetX MNXR192634.
- 2-methylbutyryl-CoA + glycine <-> 2-methylbutyrylglycine + CoA + H+ in the mitochondria. glycine N-acyltransferase (2-methylbutyryl-CoA) (EC 2.3.1.13), encoded by GLYAT or GLYATL2 or GLYATL1. PMID 3707752. MetaNetX MNXR103671.
- CoA + L-2-amino-3-oxobutanoic acid <-> acetyl-CoA + glycine in the mitochondria. Acetyl-CoA:glycine C-acetyltransferase (EC 2.3.1.29), encoded by GCAT. Rhea 20739, 20736; KEGG R00371; MetaNetX MNXR188139.
- CoA + H+ + N-acetyl-L-alanine <-> acetyl-CoA + alanine in the mitochondria. amino-acid N-acetyltransferase (N-acetyl-L-alanine) (EC 2.3.1.1), no gene assigned. PMID 12594532, 12459178. MetaNetX MNXR103592.
- acetyl-CoA + glycine -> CoA + H+ + Acetyl-Glycine in the mitochondria. Acetylation of Glycine, no gene assigned. PMID 24816252. MetaNetX MNXR157843.
- acetyl-CoA + threonine -> CoA + H+ + Acetyl-Threonine in the mitochondria. Acetylation of Threonine, no gene assigned. PMID 24816252.
- acetyl-CoA + homoserine -> CoA + H+ + Acetylhomoserine in the mitochondria. Acetylation of Homoserine, no gene assigned. PMID 24816252. MetaNetX MNXR204106.
- alanine + glyoxalate -> glycine + pyruvate in the mitochondria. L-Alanine:glyoxylate aminotransferase (EC 2.6.1.44), encoded by AGXT2 or AGXT. Rhea 24248; KEGG R00369; MetaNetX MNXR95618.
- 2-amino-3-oxoadipate + CoA <-> glycine + succinyl-CoA in the mitochondria. 5-aminolevulinate synthase (2-amino-3-oxoadipate) (EC 2.3.1.37), encoded by ALAS1 or CPNE7. PMID 7592562. MetaNetX MNXR189513.
- glycine + H+ + succinyl-CoA -> 5-aminolevulinate + CO2 + CoA in the mitochondria. succinyl-CoA:glycine C-succinyltransferase (decarboxylating) (EC 2.3.1.37), encoded by ALAS1 or ALAS2 or CPNE7. PMID 7592562. Rhea 12922, 12921; KEGG R00830; MetaNetX MNXR190650.
- 5,10-methylene-THF + glycine + H2O <-> serine + THF in the mitochondria. 5,10-Methylenetetrahydrofolate:glycine hydroxymethyltransferase (EC 2.1.2.1), encoded by SHMT2. PMID 10762066, 6821365, 8505317. Rhea 15484, 15481; KEGG R00945; MetaNetX MNXR188117.
- THF + [protein]-N6-(S-aminomethyldihydrolipoyl)lysine -> [protein]-N6-(dihydrolipoyl)lysine + 5,10-methylene-THF + H+ + NH3 in the mitochondria. dihydrolipoyl dehydrogenase (S-aminomethyldihydrolipoamide) (EC 1.8.1.4, 2.1.2.10), encoded by GCSH and AMT. PMID 24798336. Rhea 16945.
- [protein]-N6-(lipoyl)lysine + glycine + H+ -> CO2 + [protein]-N6-(S-aminomethyldihydrolipoyl)lysine in the mitochondria. dihydrolipoyl dehydrogenase ([protein]-N6-(lipoyl)lysine) (EC 1.8.1.4, 2.1.2.10), encoded by GCSH and GLDC. PMID 24798336. Rhea 24304.
- glycine + propanoyl-CoA <-> CoA + H+ + Propionyl-Glycine in the mitochondria. Formation of Propionyl-Glycine (EC 2.3.1.13), encoded by GLYAT. MetaNetX MNXR162298. https://www.springer.com/gp/book/9789400957800
- glycine + tiglyl-CoA <-> CoA + H+ + Tiglyl Glycine in the mitochondria. Formation of Tiglylglycine (EC 2.3.1.13), encoded by GLYAT. MetaNetX MNXR162998. https://www.springer.com/gp/book/9789400957800
- FADH2 + methacrylyl-CoA <-> FAD + isobutyryl-CoA in the mitochondria. short-chain 2-methylacyl-CoA dehydrogenase (methacrylyl-CoA) (EC 1.3.8.5, 1.3.8.1), encoded by ACAD8 or ACADS or ACADSB. PMID 12855692, 6401712, 6874697, 3597357. MetaNetX MNXR152832.
- 2-methylbutyryl-CoA + FAD <-> FADH2 + tiglyl-CoA in the mitochondria. (S)-2-methylbutanoyl-CoA:acceptor 2,3-oxidoreductase (EC 1.3.8.5, 1.3.8.1), encoded by ACAD8 or ACADS or ACADSB. PMID 6401712. KEGG R03172; MetaNetX MNXR108000.
- FAD + H2O + sarcosine -> FADH2 + formaldehyde + glycine in the peroxisome. sarcosine:oxygen oxidoreductase (demethylating) (EC 1.5.3.1, 1.5.8.3), encoded by SARDH or PIPOX. Rhea 13314, 13313; KEGG R00610.
- FAD + glycine + H2O -> FADH2 + glyoxalate + H+ + NH3 in the peroxisome. glycine:oxygen oxidoreductase (deaminating) (EC 1.4.3.3), encoded by DAO. Rhea 11532; KEGG R00366; MetaNetX MNXR100352.
- alanine + glyoxalate -> glycine + pyruvate in the peroxisome. L-Alanine:glyoxylate aminotransferase (EC 2.6.1.44), encoded by AGXT. Rhea 24248; KEGG R00369; MetaNetX MNXR95618.
- pyruvate + serine -> alanine + hydroxypyruvate in the peroxisome. L-Serine:pyruvate aminotransferase (EC 2.6.1.51), encoded by AGXT. Rhea 22852; KEGG R00585; MetaNetX MNXR104504.
- aminoacetone + H2O + O2 -> H+ + H2O2 + methylglyoxal + NH3 in the cytosol. aminoacetone:oxygen oxidoreductase(deaminating) (EC 1.4.3.21), encoded by AOC3. Rhea 28186; KEGG R02529; MetaNetX MNXR95149.
- H+ + methylglyoxal + NADH -> D-lactaldehyde + NAD+ in the cytosol. (R)-Lactaldehyde:NAD+ oxidoreductase (EC 1.1.1.79, 1.1.1.81), no gene assigned. Rhea 24528; KEGG R02527; MetaNetX MNXR101008.
- H+ + L-2-amino-3-oxobutanoic acid -> aminoacetone + CO2 in the mitochondria. L-2-amino-3-oxobutanoic acid decarboxylation, no gene assigned. Rhea 25653; KEGG R03758; MetaNetX MNXR95851.
- ATP + creatine <-> ADP + creatine-phosphate + H+ in the cytosol. creatine kinase (creatine) (EC 2.7.3.2), encoded by CKM or CKMT2 or CKB or CKMT1A or CKMT1B. Rhea 17157; KEGG R01881; MetaNetX MNXR96757.
- betaine + homocysteine -> dimethylglycine + methionine in the cytosol. Trimethylaminoacetate:L-homosysteine S-methyltransferase (EC 2.1.1.5), encoded by BHMT2 or BHMT. Rhea 22336; KEGG R02821; MetaNetX MNXR96250.
- H+ + lipoamide + NADH <-> dihydrolipoamide + NAD+ in the mitochondria. Dihydrolipoamide:NAD+ oxidoreductase (EC 1.8.1.4, 2.1.2.10), encoded by DLD. PMID 2643922. Rhea 33059; KEGG R01698; MetaNetX MNXR100066.
- dimethylglycine + FAD + H2O -> FADH2 + formaldehyde + sarcosine in the mitochondria. dimethylglycine dehydrogenase (dimethylglycine) (EC 1.5.8.4), encoded by DMGDH. MetaNetX MNXR153375.
- choline + ubiquinone -> betaine aldehyde + ubiquinol in the mitochondria. choline dehydrogenase (choline) (EC 1.1.99.1), encoded by CHDH. PMID 1218095, 9630673, 34428349.
- betaine aldehyde + H2O + NAD+ -> betaine + 2 H+ + NADH in the mitochondria. p-cumic alcohol:NAD+ oxidoreductase (EC 1.2.1.8), encoded by ALDH7A1. Rhea 15305; KEGG R02565; MetaNetX MNXR96237.
- ATP + homoserine -> ADP + H+ + O-phospho-L-homoserine in the cytosol. ATP:L-homoserine O-phosphotransferase (EC 2.7.1.39), no gene assigned. Rhea 13985; KEGG R01771; MetaNetX MNXR100737.
- H2O + O-phospho-L-homoserine -> Pi + threonine in the cytosol. O-phospho-L-homoserine phosphate-lyase (adding water (EC 4.2.3.1), encoded by THNSL1. Rhea 10840; KEGG R01466; MetaNetX MNXR104846.
- threonine -> acetaldehyde + glycine in the cytosol. L-threonine acetaldehyde-lyase (glycine-forming), no gene assigned. Rhea 19625; KEGG R00751; MetaNetX MNXR104833.
- threonine -> 2-oxobutyrate + H+ + NH3 in the cytosol. L-threonine ammonia-lyase (2-oxobutanoate-forming) (EC 4.3.1.19), encoded by SDS or SDSL. Rhea 22108; KEGG R00996; MetaNetX MNXR104714.
- 2-oxobutyrate + CoA + NAD+ -> CO2 + NADH + propanoyl-CoA in the cytosol. 2-oxobutyrate oxidation, no gene assigned. Rhea 33223; MetaNetX MNXR188557.
- 6 ATP + 6 glutamate + THF -> 6 ADP + 6 H+ + 6 Pi + THF-hexaglutamate in the cytosol. Tetrahydrofolate:L-glutamate gamma-ligase (ADP-forming) (EC 6.3.2.17), encoded by FPGS. PMID 16859665, 2645826, 2695555, 7027025, 7142207. KEGG R00942; MetaNetX MNXR105464.
- 6 H2O + THF-hexaglutamate -> 6 glutamate + THF in the cytosol. tetrahydropteroyl-poly-gamma-glutamate gamma-glutamylhydrolase (EC 3.4.19.9), encoded by GGH. PMID 12909365, 16859665, 17171578. Rhea 56784; KEGG R04242; MetaNetX MNXR105465.
- glyoxalate + H+ + NADPH <-> glycolate + NADP+ in the cytosol. glycolate:NADP+ oxidoreductase (EC 1.1.1.79, 1.1.1.81), encoded by GRHPR. Rhea 10992; KEGG R00465; MetaNetX MNXR100332.
- glycolate + O2 -> glyoxalate + H2O2 in the cytosol. glycolate:oxygen 2-oxidoreductase (EC 1.1.3.15), encoded by HAO1. Rhea 25311; KEGG R00475; MetaNetX MNXR100338.